Populus_trichocarpa_SEED_model (dengxiao01/model_contorl): Transport
Organism: Populus trichocarpa
248 reactions and 54 genes.
The model file names no subsystems; reactions are grouped by the subsystem or pathway that their identifiers have in BiGG, VMH, KEGG or MetaCyc, so a group may be only a fragment of its pathway.

reaction | equation | compartment | EC | gene rule | PMID
rxn05206_c0: Potassium uptake | K+ [extracellular_0] ⇌ K+ [cytosol_0] | several | 1.A.1.-.- | unknown gene | -
rxn05218_d0: Glycine transporter | Glycine [stroma_0] ⇌ Glycine [cytosol_0] | several | - | unknown gene | -
rxn05218_m0: Glycine transporter | Glycine [mitochondria_0] ⇌ Glycine [cytosol_0] | several | - | unknown gene | -
rxn05218_x0: Glycine transporter | Glycine [peroxisome_0] ⇌ Glycine [cytosol_0] | several | - | unknown gene | -
rxn05220_d0: Asparagine uptake | L-Asparagine [stroma_0] ⇌ L-Asparagine [cytosol_0] | several | - | unknown gene | -
rxn05220_m0: Asparagine uptake | L-Asparagine [mitochondria_0] ⇌ L-Asparagine [cytosol_0] | several | - | unknown gene | -
rxn05220_x0: Asparagine uptake | L-Asparagine [peroxisome_0] ⇌ L-Asparagine [cytosol_0] | several | - | unknown gene | -
rxn05222_d0: tryptophan uptake | L-Tryptophan [stroma_0] ⇌ L-Tryptophan [cytosol_0] | several | - | unknown gene | -
rxn05222_m0: tryptophan uptake | L-Tryptophan [mitochondria_0] ⇌ L-Tryptophan [cytosol_0] | several | - | unknown gene | -
rxn05222_x0: tryptophan uptake | L-Tryptophan [peroxisome_0] ⇌ L-Tryptophan [cytosol_0] | several | - | unknown gene | -
rxn05224_d0: Riboflavin permease | Riboflavin [stroma_0] ⇌ Riboflavin [cytosol_0] | several | - | unknown gene | -
rxn05224_m0: Riboflavin permease | Riboflavin [mitochondria_0] ⇌ Riboflavin [cytosol_0] | several | - | unknown gene | -
rxn05238_c0: sulfate permease | Sulfate [extracellular_0] ⇌ Sulfate [cytosol_0] | several | - | unknown gene | -
rxn05238_d0: sulfate permease | Sulfate [stroma_0] ⇌ Sulfate [cytosol_0] | several | - | unknown gene | -
rxn05238_v0: sulfate permease | Sulfate [vacuole_0] ⇌ Sulfate [cytosol_0] | several | - | unknown gene | -
rxn05245_d0: Branched chain amino acid:H+ symporter (Valine) | L-Valine [stroma_0] ⇌ L-Valine [cytosol_0] | several | - | unknown gene | -
rxn05245_m0: Branched chain amino acid:H+ symporter (Valine) | L-Valine [mitochondria_0] ⇌ L-Valine [cytosol_0] | several | - | unknown gene | -
rxn05245_x0: Branched chain amino acid:H+ symporter (Valine) | L-Valine [peroxisome_0] ⇌ L-Valine [cytosol_0] | several | - | unknown gene | -
rxn05319_c0: H2Ot5 | H2O [extracellular_0] ⇌ H2O [cytosol_0] | several | - | unknown gene | -
rxn05319_d0: H2Ot5 | H2O [stroma_0] ⇌ H2O [cytosol_0] | several | - | unknown gene | -
rxn05319_m0: H2Ot5 | H2O [mitochondria_0] ⇌ H2O [cytosol_0] | several | - | unknown gene | -
rxn05319_v0: H2Ot5 | H2O [vacuole_0] ⇌ H2O [cytosol_0] | several | - | unknown gene | -
rxn05319_x0: H2Ot5 | H2O [peroxisome_0] ⇌ H2O [cytosol_0] | several | - | unknown gene | -
rxn05467_c0: CO2 transporter via diffusion | CO2 [extracellular_0] ⇌ CO2 [cytosol_0] | several | - | unknown gene | -
rxn05467_d0: CO2 transporter via diffusion d0 | CO2 [stroma_0] ⇌ CO2 [cytosol_0] | several | - | unknown gene | -
rxn05467_m0: CO2 transporter via diffusion m0 | CO2 [mitochondria_0] ⇌ CO2 [cytosol_0] | several | - | unknown gene | -
rxn05468_c0: O2 transport via diffusion | O2 [extracellular_0] ⇌ O2 [cytosol_0] | several | - | unknown gene | -
rxn05468_d0: O2 transport via diffusion | O2 [stroma_0] ⇌ O2 [cytosol_0] | several | - | unknown gene | -
rxn05468_m0: O2 transport via diffusion | O2 [mitochondria_0] ⇌ O2 [cytosol_0] | several | - | unknown gene | -
rxn05468_x0: O2 transport via diffusion | O2 [peroxisome_0] ⇌ O2 [cytosol_0] | several | - | unknown gene | -
rxn05667_c0: Urea transport via facilitate diffusion | Urea [extracellular_0] ⇌ Urea [cytosol_0] | several | - | unknown gene | -
rxn05667_d0: Urea transport via facilitate diffusion | Urea [stroma_0] ⇌ Urea [cytosol_0] | several | - | unknown gene | -
rxn05667_m0: Urea transport via facilitate diffusion | Urea [mitochondria_0] ⇌ Urea [cytosol_0] | several | - | unknown gene | -
rxn08155_d0: L-arginine transport via diffusion (extracellular to periplasm) | L-Arginine [stroma_0] ⇌ L-Arginine [cytosol_0] | several | - | unknown gene | -
rxn08155_m0: L-arginine transport via diffusion (extracellular to periplasm) | L-Arginine [mitochondria_0] ⇌ L-Arginine [cytosol_0] | several | - | unknown gene | -
rxn08155_x0: L-arginine transport via diffusion (extracellular to periplasm) | L-Arginine [peroxisome_0] ⇌ L-Arginine [cytosol_0] | several | - | unknown gene | -
rxn08233_c0: Chlorideproton antiport | H+ [extracellular_0] + 2 Cl- [cytosol_0] ⇌ H+ [cytosol_0] + 2 Cl- [extracellular_0] | several | - | unknown gene | -
rxn08236_d0: CMP transport via diffusion (extracellular to periplasm) | CMP [stroma_0] ⇌ CMP [cytosol_0] | several | - | unknown gene | -
rxn08236_m0: CMP transport via diffusion (extracellular to periplasm) | CMP [mitochondria_0] ⇌ CMP [cytosol_0] | several | - | unknown gene | -
rxn08236_v0: CMP transport via diffusion (extracellular to periplasm) | CMP [vacuole_0] ⇌ CMP [cytosol_0] | several | - | unknown gene | -
rxn08284_d0: L-cysteine transport via diffusion (extracellular to periplasm) | L-Cysteine [stroma_0] ⇌ L-Cysteine [cytosol_0] | several | - | unknown gene | -
rxn08284_m0: L-cysteine transport via diffusion (extracellular to periplasm) | L-Cysteine [mitochondria_0] ⇌ L-Cysteine [cytosol_0] | several | - | unknown gene | -
rxn08525_d0: formate transport via diffusion (extracellular to periplasm) | Formate [stroma_0] ⇌ Formate [cytosol_0] | several | - | unknown gene | -
rxn08525_m0: formate transport via diffusion (extracellular to periplasm) | Formate [mitochondria_0] ⇌ Formate [cytosol_0] | several | - | unknown gene | -
rxn08525_v0: formate transport via diffusion (extracellular to periplasm) | Formate [vacuole_0] ⇌ Formate [cytosol_0] | several | - | unknown gene | -
rxn08525_x0: formate transport via diffusion (extracellular to periplasm) | Formate [peroxisome_0] ⇌ Formate [cytosol_0] | several | - | unknown gene | -
rxn08633_d0: L-glutamate transport via diffusion (extracellular to periplasm) | L-Glutamate [stroma_0] ⇌ L-Glutamate [cytosol_0] | several | - | unknown gene | -
rxn08633_m0: L-glutamate transport via diffusion (extracellular to periplasm) | L-Glutamate [mitochondria_0] ⇌ L-Glutamate [cytosol_0] | several | - | unknown gene | -
rxn08633_x0: L-glutamate transport via diffusion (extracellular to periplasm) | L-Glutamate [peroxisome_0] ⇌ L-Glutamate [cytosol_0] | several | - | unknown gene | -
rxn08680_d0: GTP transport via diffusion (extracellular to periplasm) | GTP [stroma_0] ⇌ GTP [cytosol_0] | several | - | unknown gene | -
rxn08680_m0: GTP transport via diffusion (extracellular to periplasm) | GTP [mitochondria_0] ⇌ GTP [cytosol_0] | several | - | unknown gene | -
rxn08680_v0: GTP transport via diffusion (extracellular to periplasm) | GTP [vacuole_0] ⇌ GTP [cytosol_0] | several | - | unknown gene | -
rxn08689_d0: h2s transport (periplasm) | H2S [stroma_0] ⇌ H2S [cytosol_0] | several | - | unknown gene | -
rxn08689_m0: h2s transport (periplasm) | H2S [mitochondria_0] ⇌ H2S [cytosol_0] | several | - | unknown gene | -
rxn08704_d0: Hexadecanoate transport via facilitated irreversible diffusion (extracellular to periplasm) | Palmitate [stroma_0] ⇌ Palmitate [cytosol_0] | several | - | unknown gene | -
rxn08721_d0: L-histidine transport via diffusion (extracellular to periplasm) | L-Histidine [stroma_0] ⇌ L-Histidine [cytosol_0] | several | - | unknown gene | -
rxn08721_m0: L-histidine transport via diffusion (extracellular to periplasm) | L-Histidine [mitochondria_0] ⇌ L-Histidine [cytosol_0] | several | - | unknown gene | -
rxn08721_x0: L-histidine transport via diffusion (extracellular to periplasm) | L-Histidine [peroxisome_0] ⇌ L-Histidine [cytosol_0] | several | - | unknown gene | -
rxn08730_c0: proton transport via diffusion (extracellular to periplasm) | H+ [extracellular_0] ⇌ H+ [cytosol_0] | several | - | unknown gene | -
rxn08730_d0: proton transport via diffusion (extracellular to periplasm) | H+ [stroma_0] ⇌ H+ [cytosol_0] | several | - | unknown gene | -
rxn08730_m0: proton transport via diffusion (extracellular to periplasm) | H+ [mitochondria_0] ⇌ H+ [cytosol_0] | several | - | unknown gene | -
rxn08730_v0: proton transport via diffusion (extracellular to periplasm) | H+ [vacuole_0] ⇌ H+ [cytosol_0] | several | - | unknown gene | -
rxn08747_d0: L-isoleucine transport via diffusion (extracellular to periplasm) | L-Isoleucine [stroma_0] ⇌ L-Isoleucine [cytosol_0] | several | - | unknown gene | -
rxn08747_m0: L-isoleucine transport via diffusion (extracellular to periplasm) | L-Isoleucine [mitochondria_0] ⇌ L-Isoleucine [cytosol_0] | several | - | unknown gene | -
rxn08747_x0: L-isoleucine transport via diffusion (extracellular to periplasm) | L-Isoleucine [peroxisome_0] ⇌ L-Isoleucine [cytosol_0] | several | - | unknown gene | -
rxn08749_d0: IMP transport via diffusion (extracellular to periplasm) | IMP [stroma_0] ⇌ IMP [cytosol_0] | several | - | unknown gene | -
rxn08786_d0: L-leucine transport via diffusion (extracellular to periplasm) | L-Leucine [stroma_0] ⇌ L-Leucine [cytosol_0] | several | - | unknown gene | -
rxn08786_m0: L-leucine transport via diffusion (extracellular to periplasm) | L-Leucine [mitochondria_0] ⇌ L-Leucine [cytosol_0] | several | - | unknown gene | -
rxn08786_x0: L-leucine transport via diffusion (extracellular to periplasm) | L-Leucine [peroxisome_0] ⇌ L-Leucine [cytosol_0] | several | - | unknown gene | -
rxn08856_d0: L-lysine transport via diffusion (extracellular to periplasm) | L-Lysine [stroma_0] ⇌ L-Lysine [cytosol_0] | several | - | unknown gene | -
rxn08856_m0: L-lysine transport via diffusion (extracellular to periplasm) | L-Lysine [mitochondria_0] ⇌ L-Lysine [cytosol_0] | several | - | unknown gene | -
rxn08856_x0: L-lysine transport via diffusion (extracellular to periplasm) | L-Lysine [peroxisome_0] ⇌ L-Lysine [cytosol_0] | several | - | unknown gene | -
rxn08920_d0: L-methionine transport via diffusion (extracellular to periplasm) | L-Methionine [stroma_0] ⇌ L-Methionine [cytosol_0] | several | - | unknown gene | -
rxn08920_m0: L-methionine transport via diffusion (extracellular to periplasm) | L-Methionine [mitochondria_0] ⇌ L-Methionine [cytosol_0] | several | - | unknown gene | -
rxn08920_x0: L-methionine transport via diffusion (extracellular to periplasm) | L-Methionine [peroxisome_0] ⇌ L-Methionine [cytosol_0] | several | - | unknown gene | -
rxn08999_c0: nitrite transport via diffusion (extracellular to periplasm) | Nitrite [extracellular_0] ⇌ Nitrite [cytosol_0] | several | - | unknown gene | -
rxn08999_d0: nitrite transport via diffusion (extracellular to periplasm) | Nitrite [stroma_0] ⇌ Nitrite [cytosol_0] | several | - | unknown gene | -
rxn08999_m0: nitrite transport via diffusion (extracellular to periplasm) | Nitrite [mitochondria_0] ⇌ Nitrite [cytosol_0] | several | - | unknown gene | -
rxn09005_c0: nitrate transport via diffusion (extracellular to periplasm) | Nitrate [extracellular_0] ⇌ Nitrate [cytosol_0] | several | - | unknown gene | -
rxn09005_d0: nitrate transport via diffusion (extracellular to periplasm) | Nitrate [stroma_0] ⇌ Nitrate [cytosol_0] | several | - | unknown gene | -
rxn09005_m0: nitrate transport via diffusion (extracellular to periplasm) | Nitrate [mitochondria_0] ⇌ Nitrate [cytosol_0] | several | - | unknown gene | -
rxn09034_d0: Octadecanoate transport via facilitated irreversible diffusion (extracellular to periplasm) | ocdca [stroma_0] ⇌ ocdca [cytosol_0] | several | - | unknown gene | -
rxn09048_d0: ornithine transport via diffusion (extracellular to periplasm) | Ornithine [cytosol_0] ⇌ Ornithine [stroma_0] | several | - | unknown gene | -
rxn09048_m0: ornithine transport via diffusion (extracellular to periplasm) | Ornithine [cytosol_0] ⇌ Ornithine [mitochondria_0] | several | - | unknown gene | -
rxn09048_x0: ornithine transport via diffusion (extracellular to periplasm) | Ornithine [cytosol_0] ⇌ Ornithine [peroxisome_0] | several | - | unknown gene | -
rxn09050_m0: Orotate transport via diffusion (extracellular to periplasm) | Orotate [mitochondria_0] ⇌ Orotate [cytosol_0] | several | - | unknown gene | -
rxn09118_d0: L-phenylalanine transport via diffusion (extracellular to periplasm) | L-Phenylalanine [stroma_0] ⇌ L-Phenylalanine [cytosol_0] | several | - | unknown gene | -
rxn09118_m0: L-phenylalanine transport via diffusion (extracellular to periplasm) | L-Phenylalanine [mitochondria_0] ⇌ L-Phenylalanine [cytosol_0] | several | - | unknown gene | -
rxn09118_x0: L-phenylalanine transport via diffusion (extracellular to periplasm) | L-Phenylalanine [peroxisome_0] ⇌ L-Phenylalanine [cytosol_0] | several | - | unknown gene | -
rxn09121_c0: phosphate transport via diffusion (extracellular to periplasm) | Phosphate [extracellular_0] ⇌ Phosphate [cytosol_0] | several | - | unknown gene | -
rxn09121_d0: phosphate transport via diffusion (extracellular to periplasm) | Phosphate [stroma_0] ⇌ Phosphate [cytosol_0] | several | - | unknown gene | -
rxn09121_m0: phosphate transport via diffusion (extracellular to periplasm) | Phosphate [mitochondria_0] ⇌ Phosphate [cytosol_0] | several | - | unknown gene | -
rxn09193_d0: L-proline transport via diffusion (extracellular to periplasm) | L-Proline [stroma_0] ⇌ L-Proline [cytosol_0] | several | - | unknown gene | -
rxn09193_m0: L-proline transport via diffusion (extracellular to periplasm) | L-Proline [mitochondria_0] ⇌ L-Proline [cytosol_0] | several | - | unknown gene | -
rxn09193_x0: L-proline transport via diffusion (extracellular to periplasm) | L-Proline [peroxisome_0] ⇌ L-Proline [cytosol_0] | several | - | unknown gene | -
rxn09248_d0: L-serine transport via diffusion (extracellular to periplasm) | L-Serine [stroma_0] ⇌ L-Serine [cytosol_0] | several | - | unknown gene | -
rxn09248_m0: L-serine transport via diffusion (extracellular to periplasm) | L-Serine [mitochondria_0] ⇌ L-Serine [cytosol_0] | several | - | unknown gene | -
rxn09248_x0: L-serine transport via diffusion (extracellular to periplasm) | L-Serine [peroxisome_0] ⇌ L-Serine [cytosol_0] | several | - | unknown gene | -
rxn09275_c0: sucrose transport transport via diffusion (extracellular to periplasm) | Sucrose [extracellular_0] ⇌ Sucrose [cytosol_0] | several | - | unknown gene | -
rxn09275_d0: sucrose transport transport via diffusion (extracellular to periplasm) | Sucrose [stroma_0] ⇌ Sucrose [cytosol_0] | several | - | unknown gene | -
rxn09275_v0: sucrose transport transport via diffusion (extracellular to periplasm) | Sucrose [vacuole_0] ⇌ Sucrose [cytosol_0] | several | - | unknown gene | -
rxn09300_d0: Thiamine transport via diffusion (extracellular to periplasm) | Thiamin [stroma_0] ⇌ Thiamin [cytosol_0] | several | - | unknown gene | -
rxn09307_d0: L-threonine transport via diffusion (extracellular to periplasm) | L-Threonine [stroma_0] ⇌ L-Threonine [cytosol_0] | several | - | unknown gene | -
rxn09307_m0: L-threonine transport via diffusion (extracellular to periplasm) | L-Threonine [mitochondria_0] ⇌ L-Threonine [cytosol_0] | several | - | unknown gene | -
rxn09307_x0: L-threonine transport via diffusion (extracellular to periplasm) | L-Threonine [peroxisome_0] ⇌ L-Threonine [cytosol_0] | several | - | unknown gene | -
rxn09339_d0: L-tyrosine transport via diffusion (extracellular to periplasm) | L-Tyrosine [stroma_0] ⇌ L-Tyrosine [cytosol_0] | several | - | unknown gene | -
rxn09339_m0: L-tyrosine transport via diffusion (extracellular to periplasm) | L-Tyrosine [mitochondria_0] ⇌ L-Tyrosine [cytosol_0] | several | - | unknown gene | -
rxn09339_x0: L-tyrosine transport via diffusion (extracellular to periplasm) | L-Tyrosine [peroxisome_0] ⇌ L-Tyrosine [cytosol_0] | several | - | unknown gene | -
rxn09366_d0: uracil transport via diffusion (extracellular to periplasm) | Uracil [stroma_0] ⇌ Uracil [cytosol_0] | several | - | unknown gene | -
rxn09686_d0: dTTP reversible uniport | TTP [stroma_0] ⇌ TTP [cytosol_0] | several | - | unknown gene | -
rxn09686_m0: dTTP reversible uniport | TTP [mitochondria_0] ⇌ TTP [cytosol_0] | several | - | unknown gene | -
rxn09686_v0: dTTP reversible uniport | TTP [vacuole_0] ⇌ TTP [cytosol_0] | several | - | unknown gene | -
rxn09711_d0: Transport of tetrahydrofolate mitochondrial d0 | Tetrahydrofolate [stroma_0] ⇌ Tetrahydrofolate [cytosol_0] | several | - | Potri.011G091200.1 or Potri.010G085900.1 or Potri.007G019000.1 | -
rxn09711_m0: Transport of tetrahydrofolate mitochondrial m0 | Tetrahydrofolate [mitochondria_0] ⇌ Tetrahydrofolate [cytosol_0] | several | - | Potri.011G091200.1 or Potri.010G085900.1 or Potri.007G019000.1 | -
rxn09711_v0: Transport of tetrahydrofolate mitochondrial v0 | Tetrahydrofolate [vacuole_0] ⇌ Tetrahydrofolate [cytosol_0] | several | - | Potri.011G091200.1 or Potri.010G085900.1 or Potri.007G019000.1 | -
rxn09717_m0: Transport of pyruvate mitochondrial m0 | Pyruvate [mitochondria_0] + H+ [mitochondria_0] ⇌ Pyruvate [cytosol_0] + H+ [cytosol_0] | several | - | Potri.015G092500.1 | -
rxn09736_c0: NH3 mitochondrial transport | NH3 [extracellular_0] ⇌ NH3 [cytosol_0] | several | - | unknown gene | -
rxn09736_d0: NH3 mitochondrial transport | NH3 [stroma_0] ⇌ NH3 [cytosol_0] | several | - | unknown gene | -
rxn09736_m0: NH3 mitochondrial transport | NH3 [mitochondria_0] ⇌ NH3 [cytosol_0] | several | - | unknown gene | -
rxn09777_d0: Tricarboxylate transport protein d0 | Citrate [stroma_0] + Isocitrate [cytosol_0] ⇌ Citrate [cytosol_0] + Isocitrate [stroma_0] | several | - | unknown gene | -
rxn09777_m0: Tricarboxylate transport protein m0 | Citrate [mitochondria_0] + Isocitrate [cytosol_0] ⇌ Citrate [cytosol_0] + Isocitrate [mitochondria_0] | several | - | unknown gene | -
rxn09777_x0: Tricarboxylate transport protein x0 | Citrate [peroxisome_0] + Isocitrate [cytosol_0] ⇌ Citrate [cytosol_0] + Isocitrate [peroxisome_0] | several | - | unknown gene | -
rxn09784_d0: S-Adenosyl-L-methionine reversible transport, mitochondrial | S-Adenosyl-L-methionine [stroma_0] ⇌ S-Adenosyl-L-methionine [cytosol_0] | several | - | unknown gene | -
rxn09784_m0: S-Adenosyl-L-methionine reversible transport, mitochondrial | S-Adenosyl-L-methionine [mitochondria_0] ⇌ S-Adenosyl-L-methionine [cytosol_0] | several | - | unknown gene | -
rxn09785_d0: Transport of S adenosyl L homocysteine mitochondrial d0 | S-Adenosyl-homocysteine [stroma_0] ⇌ S-Adenosyl-homocysteine [cytosol_0] | several | - | unknown gene | -
rxn09785_m0: Transport of S adenosyl L homocysteine mitochondrial m0 | S-Adenosyl-homocysteine [mitochondria_0] ⇌ S-Adenosyl-homocysteine [cytosol_0] | several | - | unknown gene | -
rxn09792_m0: 4-Hydroxybenzoate mitochondrial transport | 4-Hydroxybenzoate [mitochondria_0] ⇌ 4-Hydroxybenzoate [cytosol_0] | several | - | unknown gene | -
rxn09794_d0: 4-Aminobenzoate mitochondrial transport via diffusion | ABEE [stroma_0] ⇌ ABEE [cytosol_0] | several | - | unknown gene | -
rxn09794_m0: 4-Aminobenzoate mitochondrial transport via diffusion | ABEE [mitochondria_0] ⇌ ABEE [cytosol_0] | several | - | unknown gene | -
rxn09817_d0: (S)-Dihydrooroate nuclear transport | S-Dihydroorotate [stroma_0] ⇌ S-Dihydroorotate [cytosol_0] | several | - | unknown gene | -
rxn09817_m0: (S)-Dihydrooroate nuclear transport | S-Dihydroorotate [mitochondria_0] ⇌ S-Dihydroorotate [cytosol_0] | several | - | unknown gene | -
rxn09839_d0: glyoxylate transport, peroxisomal | Glyoxalate [stroma_0] ⇌ Glyoxalate [cytosol_0] | several | - | unknown gene | -
rxn09839_m0: glyoxylate transport, peroxisomal | Glyoxalate [mitochondria_0] ⇌ Glyoxalate [cytosol_0] | several | - | unknown gene | -
rxn09839_x0: glyoxylate transport, peroxisomal | Glyoxalate [peroxisome_0] ⇌ Glyoxalate [cytosol_0] | several | - | unknown gene | -
rxn10480_c0: CO transporter via diffusion | CO [extracellular_0] ⇌ CO [cytosol_0] | several | - | unknown gene | -
rxn10480_d0: CO transporter via diffusion | CO [stroma_0] ⇌ CO [cytosol_0] | several | - | unknown gene | -
rxn10480_m0: CO transporter via diffusion | CO [mitochondria_0] ⇌ CO [cytosol_0] | several | - | unknown gene | -
rxn10480_v0: CO transporter via diffusion | CO [vacuole_0] ⇌ CO [cytosol_0] | several | - | unknown gene | -
rxn10480_x0: CO transporter via diffusion | CO [peroxisome_0] ⇌ CO [cytosol_0] | several | - | unknown gene | -
rxn10826_d0: H2CO3 transport | H2CO3 [stroma_0] ⇌ H2CO3 [cytosol_0] | several | - | unknown gene | -
rxn10826_m0: H2CO3 transport | H2CO3 [mitochondria_0] ⇌ H2CO3 [cytosol_0] | several | - | unknown gene | -
rxn10826_v0: H2CO3 transport | H2CO3 [vacuole_0] ⇌ H2CO3 [cytosol_0] | several | - | unknown gene | -
rxn10826_x0: H2CO3 transport | H2CO3 [peroxisome_0] ⇌ H2CO3 [cytosol_0] | several | - | unknown gene | -
rxn10832_d0: CoA transporter | CoA [stroma_0] ⇌ CoA [cytosol_0] | several | - | unknown gene | -
rxn10832_m0: CoA transporter | CoA [mitochondria_0] ⇌ CoA [cytosol_0] | several | - | unknown gene | -
rxn10867_d0: Nicotinamide transport d0 | Nicotinamide [stroma_0] ⇌ Nicotinamide [cytosol_0] | several | - | unknown gene | -
rxn10867_m0: Nicotinamide transport m0 | Nicotinamide [mitochondria_0] ⇌ Nicotinamide [cytosol_0] | several | - | unknown gene | -
rxn10923_d0: EX_akg_e | 2-Oxoglutarate [stroma_0] ⇌ 2-Oxoglutarate [cytosol_0] | several | - | unknown gene | -
rxn10923_m0: EX_akg_e | 2-Oxoglutarate [mitochondria_0] ⇌ 2-Oxoglutarate [cytosol_0] | several | - | unknown gene | -
rxn10923_x0: EX_akg_e | 2-Oxoglutarate [peroxisome_0] ⇌ 2-Oxoglutarate [cytosol_0] | several | - | unknown gene | -
rxn10952_d0: EX_succ_e | Succinate [stroma_0] ⇌ Succinate [cytosol_0] | several | - | unknown gene | -
rxn10952_m0: EX_succ_e | Succinate [mitochondria_0] ⇌ Succinate [cytosol_0] | several | - | unknown gene | -
rxn10952_x0: EX_succ_e | Succinate [peroxisome_0] ⇌ Succinate [cytosol_0] | several | - | unknown gene | -
rxn11013_d0: EX_fum_e | Fumarate [stroma_0] ⇌ Fumarate [cytosol_0] | several | - | unknown gene | -
rxn11013_m0: EX_fum_e | Fumarate [mitochondria_0] ⇌ Fumarate [cytosol_0] | several | - | unknown gene | -
rxn11013_x0: EX_fum_e | Fumarate [peroxisome_0] ⇌ Fumarate [cytosol_0] | several | - | unknown gene | -
rxn12426_d0: transport of glycolate [cytosol-extraorganism](passive) | Glycolate [stroma_0] ⇌ Glycolate [cytosol_0] | several | - | unknown gene | -
rxn12426_m0: transport of glycolate [cytosol-extraorganism](passive) | Glycolate [mitochondria_0] ⇌ Glycolate [cytosol_0] | several | - | unknown gene | -
rxn12426_x0: transport of glycolate [cytosol-extraorganism](passive) | Glycolate [peroxisome_0] ⇌ Glycolate [cytosol_0] | several | - | unknown gene | -
rxn13213_d0: acetyl-CoA transport, nuclear | Acetyl-CoA [stroma_0] ⇌ Acetyl-CoA [cytosol_0] | several | - | unknown gene | -
rxn13213_m0: acetyl-CoA transport, nuclear | Acetyl-CoA [mitochondria_0] ⇌ Acetyl-CoA [cytosol_0] | several | - | unknown gene | -
rxn13290_d0: farnesyl diphosphate transport (mitochondrial) | Farnesyldiphosphate [stroma_0] ⇌ Farnesyldiphosphate [cytosol_0] | several | - | unknown gene | -
rxn13360_d0: NADP transporter | NADP [stroma_0] ⇌ NADP [cytosol_0] | several | - | unknown gene | -
rxn13360_m0: NADP transporter | NADP [mitochondria_0] ⇌ NADP [cytosol_0] | several | - | unknown gene | -
rxn13361_d0: NAD plus transport Peroxisomal membrane d0 | NAD [stroma_0] ⇌ NAD [cytosol_0] | several | - | unknown gene | -
rxn13361_m0: NAD plus transport Peroxisomal membrane m0 | NAD [mitochondria_0] ⇌ NAD [cytosol_0] | several | - | unknown gene | -
rxn13365_d0: Oxaloacetate transport | Oxaloacetate [stroma_0] ⇌ Oxaloacetate [cytosol_0] | several | - | unknown gene | -
rxn13365_m0: Oxaloacetate transport | Oxaloacetate [mitochondria_0] ⇌ Oxaloacetate [cytosol_0] | several | - | unknown gene | -
rxn13365_x0: Oxaloacetate transport | Oxaloacetate [peroxisome_0] ⇌ Oxaloacetate [cytosol_0] | several | - | unknown gene | -
rxn13726_j0: NADH dehydrogenase (ubiquinone-8 & 4 protons) | NADH [mitochondria_0] + 5 H+ [mitochondria_0] + Ubiquinone-8 [mitochondria_0] → NAD [mitochondria_0] + 4 H+ [mitochondria_IMMem_0] + Ubiquinol-8 [mitochondria_0] | several | 1.6.5.3 | Potri.016G140900.1 or Potri.019G051400.1 or (Potri.001G054500.1 or Potri.003G173800.1) or (Potri.003G159100.1 or Potri.001G071900.1) or (Potri.017G149100.1 or Potri.004G071900.1) or Potri.001G029900.1 or (Potri.010G026000.1 or Potri.008G196600.1) or (Potri.014G193300.1 or Potri.002G255900.1) or (Potri.002G012700.1 or Potri.005G248600.1) or Potri.004G229900.1 or (Potri.010G099900.1 or Potri.008G141900.1) or Potri.001G122200.1 or Potri.004G163000.1 or (Potri.008G177800.1 or Potri.010G057400.1) or Potri.002G045200.1 or (Potri.018G080400.1 or Potri.017G136300.1 or Potri.004G082800.1) or (Potri.002G117800.1 or Potri.007G005100.1) or Potri.002G204800.1 or Potri.013G082100.1 or (Potri.004G154900.1 or Potri.009G116000.1 or Potri.013G075000.1) | -
rxn13822_d0: deoxyadenosine transport | 5'-Deoxyadenosine [stroma_0] ⇌ 5'-Deoxyadenosine [cytosol_0] | several | - | unknown gene | -
rxn13822_m0: deoxyadenosine transport | 5'-Deoxyadenosine [mitochondria_0] ⇌ 5'-Deoxyadenosine [cytosol_0] | several | - | unknown gene | -
rxn28606_d0: TRANS-RXNAVI-26408 | Oleate [stroma_0] ⇌ Oleate [cytosol_0] | several | - | unknown gene | -
rxn29086_d0: EX_gln_L_e | L-Glutamine [stroma_0] ⇌ L-Glutamine [cytosol_0] | several | - | unknown gene | -
rxn29086_m0: EX_gln_L_e | L-Glutamine [mitochondria_0] ⇌ L-Glutamine [cytosol_0] | several | - | unknown gene | -
rxn29086_x0: EX_gln_L_e | L-Glutamine [peroxisome_0] ⇌ L-Glutamine [cytosol_0] | several | - | unknown gene | -
rxn29122_m0: TRANS-RXN0-240.cp | BIOT [mitochondria_0] ⇌ BIOT [cytosol_0] | several | - | unknown gene | -
rxn29240_d0: JM_Cre_737 | ATP [cytosol_0] + ADP [stroma_0] ⇌ ATP [stroma_0] + ADP [cytosol_0] | several | - | unknown gene | -
rxn29240_m0: JM_Cre_737 | ATP [cytosol_0] + ADP [mitochondria_0] ⇌ ATP [mitochondria_0] + ADP [cytosol_0] | several | - | unknown gene | -
rxn29240_v0: JM_Cre_737 | ATP [cytosol_0] + ADP [vacuole_0] ⇌ ATP [vacuole_0] + ADP [cytosol_0] | several | - | unknown gene | -
rxn29246_d0: TRANS-RXNAVI-12503.ce | beta-D-Glucose 6-phosphate [stroma_0] ⇌ beta-D-Glucose 6-phosphate [cytosol_0] | several | - | unknown gene | -
rxn29318_d0: ABC TRANSPORTER 1 | ATP [stroma_0] ⇌ ATP [cytosol_0] | several | - | unknown gene | -
rxn29318_m0: ABC TRANSPORTER 1 | ATP [mitochondria_0] ⇌ ATP [cytosol_0] | several | - | unknown gene | -
rxn29318_v0: ABC TRANSPORTER 1 | ATP [vacuole_0] ⇌ ATP [cytosol_0] | several | - | unknown gene | -
rxn29325_d0: CTP transport via diffusion | CTP [stroma_0] ⇌ CTP [cytosol_0] | several | - | unknown gene | -
rxn29325_m0: CTP transport via diffusion | CTP [mitochondria_0] ⇌ CTP [cytosol_0] | several | - | unknown gene | -
rxn29325_v0: CTP transport via diffusion | CTP [vacuole_0] ⇌ CTP [cytosol_0] | several | - | unknown gene | -
rxn29342_d0: TRANS-RXNAVI-26378 | UTP [stroma_0] ⇌ UTP [cytosol_0] | several | - | unknown gene | -
rxn29342_m0: TRANS-RXNAVI-26378 | UTP [mitochondria_0] ⇌ UTP [cytosol_0] | several | - | unknown gene | -
rxn29342_v0: TRANS-RXNAVI-26378 | UTP [vacuole_0] ⇌ UTP [cytosol_0] | several | - | unknown gene | -
rxn29733_d0: PPI transport | PPi [stroma_0] ⇌ PPi [cytosol_0] | several | - | unknown gene | -
rxn29733_m0: PPI transport | PPi [mitochondria_0] ⇌ PPi [cytosol_0] | several | - | unknown gene | -
rxn29733_v0: PPI transport | PPi [vacuole_0] ⇌ PPi [cytosol_0] | several | - | unknown gene | -
rxn29733_x0: PPI transport | PPi [peroxisome_0] ⇌ PPi [cytosol_0] | several | - | unknown gene | -
rxn29785_d0: TRANS-RXNAVI-26920.ce | NADH [stroma_0] ⇌ NADH [cytosol_0] | several | - | unknown gene | -
rxn29785_m0: TRANS-RXNAVI-26920.ce | NADH [mitochondria_0] ⇌ NADH [cytosol_0] | several | - | unknown gene | -
rxn31154_d0: Ex16 | hn [extracellular_0] ⇌ hn [stroma_0] | several | - | unknown gene | -
rxn31160_m0: AMP transport via diffusion | AMP [mitochondria_0] ⇌ AMP [cytosol_0] | several | - | unknown gene | -
rxn31167_d0: JM_Cre_725 | Glyceraldehyde3-phosphate [stroma_0] ⇌ Glyceraldehyde3-phosphate [cytosol_0] | several | - | unknown gene | -
rxn31167_m0: JM_Cre_725 | Glyceraldehyde3-phosphate [mitochondria_0] ⇌ Glyceraldehyde3-phosphate [cytosol_0] | several | - | unknown gene | -
rxn31167_x0: JM_Cre_725 | Glyceraldehyde3-phosphate [peroxisome_0] ⇌ Glyceraldehyde3-phosphate [cytosol_0] | several | - | unknown gene | -
rxn31168_d0: TCP8 | Glycerone-phosphate [stroma_0] ⇌ Glycerone-phosphate [cytosol_0] | several | - | unknown gene | -
rxn31168_m0: TCP8 | Glycerone-phosphate [mitochondria_0] ⇌ Glycerone-phosphate [cytosol_0] | several | - | unknown gene | -
rxn31168_x0: TCP8 | Glycerone-phosphate [peroxisome_0] ⇌ Glycerone-phosphate [cytosol_0] | several | - | unknown gene | -
rxn31169_d0: TPT APE2 ACCLIMATION OF PHOTOSYNTHESIS TO ENVIRONMENT d0 | 3-Phosphoglycerate [stroma_0] ⇌ 3-Phosphoglycerate [cytosol_0] | several | - | unknown gene | -
rxn31169_m0: TPT APE2 ACCLIMATION OF PHOTOSYNTHESIS TO ENVIRONMENT m0 | 3-Phosphoglycerate [mitochondria_0] ⇌ 3-Phosphoglycerate [cytosol_0] | several | - | unknown gene | -
rxn31169_x0: TPT APE2 ACCLIMATION OF PHOTOSYNTHESIS TO ENVIRONMENT x0 | 3-Phosphoglycerate [peroxisome_0] ⇌ 3-Phosphoglycerate [cytosol_0] | several | - | unknown gene | -
rxn31358_d0: AMP transport via diffusion | AMP [stroma_0] ⇌ AMP [cytosol_0] | several | - | unknown gene | -
rxn31828_d0: 10-Formyltetrahydrofolate transport via diffusion | 10-Formyltetrahydrofolate [stroma_0] ⇌ 10-Formyltetrahydrofolate [cytosol_0] | several | - | Potri.011G091200.1 or Potri.010G085900.1 or Potri.007G019000.1 | -
rxn31828_m0: 10-Formyltetrahydrofolate transport via diffusion | 10-Formyltetrahydrofolate [mitochondria_0] ⇌ 10-Formyltetrahydrofolate [cytosol_0] | several | - | Potri.011G091200.1 or Potri.010G085900.1 or Potri.007G019000.1 | -
rxn31828_v0: 10-Formyltetrahydrofolate transport via diffusion | 10-Formyltetrahydrofolate [vacuole_0] ⇌ 10-Formyltetrahydrofolate [cytosol_0] | several | - | Potri.011G091200.1 or Potri.010G085900.1 or Potri.007G019000.1 | -
rxn31927_d0: d0 | Thiamine phosphate [stroma_0] ⇌ Thiamine phosphate [cytosol_0] | several | - | unknown gene | -
rxn32037_d0: d0 | Pyridoxine phosphate [stroma_0] ⇌ Pyridoxine phosphate [cytosol_0] | several | - | unknown gene | -
rxn32037_m0: m0 | Pyridoxine phosphate [mitochondria_0] ⇌ Pyridoxine phosphate [cytosol_0] | several | - | unknown gene | -
rxn32037_x0: x0 | Pyridoxine phosphate [peroxisome_0] ⇌ Pyridoxine phosphate [cytosol_0] | several | - | unknown gene | -
rxn32435_d0: D-glycerate transport via diffusion | Glycerate [stroma_0] ⇌ Glycerate [cytosol_0] | several | - | unknown gene | -
rxn32435_m0: D-glycerate transport via diffusion | Glycerate [mitochondria_0] ⇌ Glycerate [cytosol_0] | several | - | unknown gene | -
rxn32435_x0: D-glycerate transport via diffusion | Glycerate [peroxisome_0] ⇌ Glycerate [cytosol_0] | several | - | unknown gene | -
rxn32592_d0: JM_Cre_685 | Chorismate [stroma_0] ⇌ Chorismate [cytosol_0] | several | - | unknown gene | -
rxn32592_m0: JM_Cre_685 | Chorismate [mitochondria_0] ⇌ Chorismate [cytosol_0] | several | - | unknown gene | -
rxn32592_x0: JM_Cre_685 | Chorismate [peroxisome_0] ⇌ Chorismate [cytosol_0] | several | - | unknown gene | -
rxn32628_d0: d0 | 5-Formyltetrahydrofolate [stroma_0] ⇌ 5-Formyltetrahydrofolate [cytosol_0] | several | - | Potri.011G091200.1 or Potri.010G085900.1 or Potri.007G019000.1 | -
rxn32628_m0: m0 | 5-Formyltetrahydrofolate [mitochondria_0] ⇌ 5-Formyltetrahydrofolate [cytosol_0] | several | - | Potri.011G091200.1 or Potri.010G085900.1 or Potri.007G019000.1 | -
rxn32628_v0: v0 | 5-Formyltetrahydrofolate [vacuole_0] ⇌ 5-Formyltetrahydrofolate [cytosol_0] | several | - | Potri.011G091200.1 or Potri.010G085900.1 or Potri.007G019000.1 | -
rxn33186_d0: d0 | NADPH [stroma_0] ⇌ NADPH [cytosol_0] | several | - | unknown gene | -
rxn33186_m0: m0 | NADPH [mitochondria_0] ⇌ NADPH [cytosol_0] | several | - | unknown gene | -
rxn34362_d0: dimethylallyl-diphosphate transport | DMAPP [stroma_0] ⇌ DMAPP [cytosol_0] | several | - | unknown gene | -
rxn34364_d0: beta fructose 6 phosphate transport chloroplast d0 | 6-O-phosphonato-beta-D-fructofuranose [stroma_0] ⇌ 6-O-phosphonato-beta-D-fructofuranose [cytosol_0] | several | - | unknown gene | -
rxn38788_m0: KAPA transport Peroxisomal membrane m0 | 8-Amino-7-oxononanoate [mitochondria_0] ⇌ 8-Amino-7-oxononanoate [cytosol_0] | several | - | unknown gene | -
rxn38788_x0: KAPA transport Peroxisomal membrane x0 | 8-Amino-7-oxononanoate [peroxisome_0] ⇌ 8-Amino-7-oxononanoate [cytosol_0] | several | - | unknown gene | -
rxn38795_m0: hydroxymethyldihydropterin transport Mitochondrial membrane m0 | 6-hydroxymethyl dihydropterin [mitochondria_0] ⇌ 6-hydroxymethyl dihydropterin [cytosol_0] | several | - | unknown gene | -
rxn39241_d0: 5-Methyltetrahydrofolate transport via diffusion | 5-Methyltetrahydrofolate [cytosol_0] ⇌ 5-Methyltetrahydrofolate [stroma_0] | several | - | Potri.011G091200.1 or Potri.010G085900.1 or Potri.007G019000.1 | -
rxn39241_m0: 5-Methyltetrahydrofolate transport via diffusion | 5-Methyltetrahydrofolate [cytosol_0] ⇌ 5-Methyltetrahydrofolate [mitochondria_0] | several | - | Potri.011G091200.1 or Potri.010G085900.1 or Potri.007G019000.1 | -
rxn39241_v0: 5-Methyltetrahydrofolate transport via diffusion | 5-Methyltetrahydrofolate [cytosol_0] ⇌ 5-Methyltetrahydrofolate [vacuole_0] | several | - | Potri.011G091200.1 or Potri.010G085900.1 or Potri.007G019000.1 | -
rxn39242_d0: 5,10-Methylenetetrahydrofolate transport, diffusion | 5-10-Methylenetetrahydrofolate [cytosol_0] ⇌ 5-10-Methylenetetrahydrofolate [stroma_0] | several | - | Potri.011G091200.1 or Potri.010G085900.1 or Potri.007G019000.1 | -
rxn39242_m0: 5,10-Methylenetetrahydrofolate transport, diffusion | 5-10-Methylenetetrahydrofolate [cytosol_0] ⇌ 5-10-Methylenetetrahydrofolate [mitochondria_0] | several | - | Potri.011G091200.1 or Potri.010G085900.1 or Potri.007G019000.1 | -
rxn39242_v0: 5,10-Methylenetetrahydrofolate transport, diffusion | 5-10-Methylenetetrahydrofolate [cytosol_0] ⇌ 5-10-Methylenetetrahydrofolate [vacuole_0] | several | - | Potri.011G091200.1 or Potri.010G085900.1 or Potri.007G019000.1 | -
rxn39243_d0: 5 10 Methylenyltetrahydrofolate Transport d0 | 5-10-Methenyltetrahydrofolate [cytosol_0] ⇌ 5-10-Methenyltetrahydrofolate [stroma_0] | several | - | Potri.011G091200.1 or Potri.010G085900.1 or Potri.007G019000.1 | -
rxn39243_m0: 5 10 Methylenyltetrahydrofolate Transport m0 | 5-10-Methenyltetrahydrofolate [cytosol_0] ⇌ 5-10-Methenyltetrahydrofolate [mitochondria_0] | several | - | Potri.011G091200.1 or Potri.010G085900.1 or Potri.007G019000.1 | -
rxn39243_v0: 5 10 Methylenyltetrahydrofolate Transport v0 | 5-10-Methenyltetrahydrofolate [cytosol_0] ⇌ 5-10-Methenyltetrahydrofolate [vacuole_0] | several | - | Potri.011G091200.1 or Potri.010G085900.1 or Potri.007G019000.1 | -
rxn39244_d0: Hydrouracil Transport d0 | Hydrouracil [cytosol_0] ⇌ Hydrouracil [stroma_0] | several | - | unknown gene | -
rxn39249_m0: S Adenosyl 4 methylthio 2 oxobutanoate Transport m0 | S-Adenosyl-4-methylthio-2-oxobutanoate [cytosol_0] ⇌ S-Adenosyl-4-methylthio-2-oxobutanoate [mitochondria_0] | several | - | unknown gene | -
rxn39253_d0: Solanesyl diphosphate Transport d0 | Solanesyl diphosphate [cytosol_0] ⇌ Solanesyl diphosphate [stroma_0] | several | - | unknown gene | -
rxn39253_m0: Solanesyl diphosphate Transport m0 | Solanesyl diphosphate [cytosol_0] ⇌ Solanesyl diphosphate [mitochondria_0] | several | - | unknown gene | -
rxn39254_m0: Ubiquinone 9 Transport m0 | 2,3-dimethoxy-5-methyl-6-[(2E,6E,10E,14E,18E,22E,26E,30E)-3,7,11,15,19,23,27,31,35-nonamethylhexatriaconta-2,6,10,14,18,22,26,30,34-nonaen-1-yl]benzene-1,4-diol [cytosol_0] ⇌ 2,3-dimethoxy-5-methyl-6-[(2E,6E,10E,14E,18E,22E,26E,30E)-3,7,11,15,19,23,27,31,35-nonamethylhexatriaconta-2,6,10,14,18,22,26,30,34-nonaen-1-yl]benzene-1,4-diol [mitochondria_0] | several | - | unknown gene | -
rxn39255_d0: Plastoquinone Transport d0 | Plastoquinol-9 [cytosol_0] ⇌ Plastoquinol-9 [stroma_0] | several | - | unknown gene | -
rxn13689_j0: cytochrome-c reductase (ubiquinol8: 4 protons translocated) | 2 H+ [mitochondria_0] + 2 Cytochrome c3+ [mitochondria_0] + Ubiquinol-8 [mitochondria_0] ⇌ 4 H+ [mitochondria_IMMem_0] + 2 Cytochrome c2+ [mitochondria_0] + Ubiquinone-8 [mitochondria_0] | several | 1.10.2.2 | (Potri.010G036700.1 or Potri.001G191100.1 or Potri.008G193200.1) or (Potri.004G118900.1 or Potri.017G092400.1) or (Potri.003G162200.1 or Potri.001G067900.1) or Potri.005G191000.1 or (Potri.006G250000.1 or Potri.018G031400.1) or (Potri.013G159700.1 or Potri.019G132000.1) or Potri.004G188700.1 or (Potri.004G203800.1 or Potri.009G165000.1) | -
rxn35347_j0: cytochrome c oxidase Complex IV | O2 [mitochondria_0] + 8 H+ [mitochondria_0] + 4 Cytochrome c2+ [mitochondria_0] → 2 H2O [mitochondria_0] + 4 H+ [mitochondria_IMMem_0] + 4 Cytochrome c3+ [mitochondria_0] | several | - | Potri.001G173800.1 or Potri.014G120500.1 | -